beta-Lactam resistance - Chlamydia trachomatis D-LC
KEGG pathway ctf01501
Organism: Chlamydia trachomatis D-LC (Prokaryotes > Bacteria > Chlamydiota > Chlamydia)
Genes are placed on KEGG's reference pathway by orthology. The organism may not use every step.
Class: Human Diseases > Drug resistance: antimicrobial

The beta-lactam antibiotics are the most widely used group of antibiotics, which exert their effect by interfering with the structural crosslinking of peptidoglycans in bacterial cell walls. Over the past decades, a rapid increase in the number of beta-lactam-resistant clinical isolates is observed. Bacterial resistance to beta-lactam antibiotics can be achieved by any of the following strategies: producing inactivating enzymes called beta-lactamases, altering the beta-lactam targets of penicillin-binding proteins (PBPs), reducing transport of beta-lactams into the periplasmic space via changes in porins, and using the mechanisms for exclusion of beta-lactams by way of efflux pumps. Resistance may result from intrinsic properties of organisms, through gene mutations, and through plasmid- and transposon-specified genes.

Interactions and regulation (reference wiring, genes placed by orthology)
- Key: -> activation, -| inhibition, => induced expression, =| repressed expression, --- binding, -+- dissociation, ..> indirect effect, -/- lost interaction, ... state change.
- beta-Lactam antibiotics -| pbp3
- beta-Lactam antibiotics -> oppA group (oppA, oppB, oppC, oppF, oppD) (indirect effect)

Genes
- oppA (CTDLC_0198): OppA [K15580]
- oppB (CTDLC_0199): OppB [K15581]
- oppC (CTDLC_0200): OppC [K15582]
- oppF (CTDLC_0202): OppF [K15583]
- oppD (CTDLC_0201): OppD [K10823]
- pbp3 (CTDLC_0270): Penicillin-binding protein [K03587; EC 3.4.16.4]
